A KEGG organism pathway
Organism: Alligator mississippiensis (American alligator) (Eukaryotes > Animals > Reptiles > Crocodylia) (part 6 of 14)
The steps and any description are KEGG's general ones. This genome's genes are matched to them by orthology.

## Reaction sequence 91 (genes listed for only part of it)
8) 3alpha,7alpha,12alpha-Trihydroxy-5beta-cholestan-26-al <=> 3alpha,7alpha,12alpha-Trihydroxy-5beta-cholestanoate. 3alpha,7alpha,12alpha-Trihydroxy-5beta-cholestan-26-al + Oxygen + 2 H+ + 2 Reduced adrenal ferredoxin <=> 3alpha,7alpha,12alpha-Trihydroxy-5beta-cholestanoate + H2O + 2 Oxidized adrenal ferredoxin (R08761, EC 1.14.15.15). Catalysed by cholestanetriol 26-monooxygenase: 102562954.
9) 3alpha,7alpha,12alpha-Trihydroxy-5beta-cholestanoate <=> (25R)-3alpha,7alpha,12alpha-Trihydroxy-5beta-cholestan-26-oyl-CoA. Reaction R08733. No gene is listed for this step.
10) (25R)-3alpha,7alpha,12alpha-Trihydroxy-5beta-cholestan-26-oyl-CoA <=> (25S)-3alpha,7alpha,12alpha-Trihydroxy-5beta-cholestan-26-oyl-CoA (R08734, EC 5.1.99.4). Catalysed by alpha-methylacyl-CoA racemase: AMACR (102573261).
11) (25S)-3alpha,7alpha,12alpha-Trihydroxy-5beta-cholestan-26-oyl-CoA <=> (24E)-3alpha,7alpha,12alpha-Trihydroxy-5beta-cholest-24-enoyl-CoA. Reaction R08735 (ACOX2), as in step 1 of reaction sequence 21.
12) (24E)-3alpha,7alpha,12alpha-Trihydroxy-5beta-cholest-24-enoyl-CoA <=> (24R,25R)-3alpha,7alpha,12alpha,24-Tetrahydroxy-5beta-cholestanoyl-CoA. Reaction R04813 (HSD17B4), as in step 2 of reaction sequence 21.
13) (24R,25R)-3alpha,7alpha,12alpha,24-Tetrahydroxy-5beta-cholestanoyl-CoA <=> 3alpha,7alpha,12alpha-Trihydroxy-5beta-24-oxocholestanoyl-CoA. Reaction R04812 (HSD17B4), as in step 3 of reaction sequence 21.
14) 3alpha,7alpha,12alpha-Trihydroxy-5beta-24-oxocholestanoyl-CoA <=> Choloyl-CoA. Reaction R03719 (SCP2), as in step 4 of reaction sequence 21.
15) Choloyl-CoA <=> Cholic acid. Choloyl-CoA + H2O <=> Cholic acid + CoA (R07296, EC 3.1.2.27). Catalysed by acyl-CoA thioesterase 8: ACOT8 (109282370).
16) From the product of step 2: 7alpha-Hydroxycholest-4-en-3-one <=> 7alpha-Hydroxy-5beta-cholestan-3-one. 7alpha-Hydroxy-5beta-cholestan-3-one + NADP+ <=> 7alpha-Hydroxycholest-4-en-3-one + NADPH + H+ (R04817, EC 1.3.1.3). Catalysed by 3-oxo-5-beta-steroid 4-dehydrogenase: AKR1D1.
17) 7alpha-Hydroxy-5beta-cholestan-3-one <=> 3alpha,7alpha-Dihydroxy-5beta-cholestane. Reaction R04818 or R04819. No gene is listed for this step.
18) 3alpha,7alpha-Dihydroxy-5beta-cholestane <=> 3alpha,7alpha,26-Trihydroxy-5beta-cholestane. 3alpha,7alpha-Dihydroxy-5beta-cholestane + Oxygen + 2 H+ + 2 Reduced adrenal ferredoxin <=> 3alpha,7alpha,26-Trihydroxy-5beta-cholestane + H2O + 2 Oxidized adrenal ferredoxin (R04806, EC 1.14.15.15). Catalysed by cholestanetriol 26-monooxygenase: 102562954.
19) 3alpha,7alpha,26-Trihydroxy-5beta-cholestane <=> 3alpha,7alpha-Dihydroxy-5beta-cholestan-26-al (R08758, EC 1.14.15.15). Catalysed by cholestanetriol 26-monooxygenase: 102562954.
20) 3alpha,7alpha-Dihydroxy-5beta-cholestan-26-al <=> 3alpha,7alpha-Dihydroxy-5beta-cholestanate. 3alpha,7alpha-Dihydroxy-5beta-cholestan-26-al + Oxygen + 2 H+ + 2 Reduced adrenal ferredoxin <=> 3alpha,7alpha-Dihydroxy-5beta-cholestanate + H2O + 2 Oxidized adrenal ferredoxin (R08760, EC 1.14.15.15). Catalysed by cholestanetriol 26-monooxygenase: 102562954.
21) 3alpha,7alpha-Dihydroxy-5beta-cholestanate <=> (25R)-3alpha,7alpha-Dihydroxy-5beta-cholestanoyl-CoA. Reaction R08738. No gene is listed for this step.
22) (25R)-3alpha,7alpha-Dihydroxy-5beta-cholestanoyl-CoA <=> (25S)-3alpha,7alpha-Dihydroxy-5beta-cholestanoyl-CoA (R08739, EC 5.1.99.4). Catalysed by alpha-methylacyl-CoA racemase: AMACR.
23) (25S)-3alpha,7alpha-Dihydroxy-5beta-cholestanoyl-CoA <=> (24E)-3alpha,7alpha-Dihydroxy-5beta-cholest-24-enoyl-CoA. Reaction R08740 (ACOX2), as in step 5 of reaction sequence 21.
24) (24E)-3alpha,7alpha-Dihydroxy-5beta-cholest-24-enoyl-CoA <=> (24R,25R)-3alpha,7alpha,24-Trihydroxy-5beta-cholestanoyl-CoA. Reaction R04809 (HSD17B4), as in step 6 of reaction sequence 21.
25) (24R,25R)-3alpha,7alpha,24-Trihydroxy-5beta-cholestanoyl-CoA <=> 3alpha,7alpha-Dihydroxy-5beta-24-oxocholestanoyl-CoA. Reaction R04810 (HSD17B4), as in step 7 of reaction sequence 21.
26) 3alpha,7alpha-Dihydroxy-5beta-24-oxocholestanoyl-CoA <=> Chenodeoxycholoyl-CoA. Reaction R04811 (SCP2), as in step 8 of reaction sequence 21.
27) Chenodeoxycholoyl-CoA <=> Chenodeoxycholate. Chenodeoxycholate + CoA <=> Chenodeoxycholoyl-CoA + H2O (R03974, EC 3.1.2.27). Catalysed by acyl-CoA thioesterase 8: ACOT8.

## Reaction sequence 92 (genes listed for only part of it)
1) trans,trans-Farnesyl diphosphate <=> Presqualene diphosphate. Reaction R00702. No gene is listed for this step.
2) Presqualene diphosphate <=> Squalene. Reaction R02872. No gene is listed for this step.
3) Squalene <=> (S)-2,3-Epoxysqualene. Squalene + Oxygen + [Reduced NADPH---hemoprotein reductase] <=> (S)-2,3-Epoxysqualene + [Oxidized NADPH---hemoprotein reductase] + H2O (R02874, EC 1.14.14.17). Catalysed by squalene monooxygenase: SQLE (102563308).
4) (S)-2,3-Epoxysqualene <=> Lanosterol (R03199, EC 5.4.99.7). Catalysed by lanosterol synthase: LSS (102568061).
5) Lanosterol <=> 4,4-Dimethyl-5alpha-cholesta-8,14,24-trien-3beta-ol. Lanosterol + 3 [Reduced NADPH---hemoprotein reductase] + 3 Oxygen <=> 4,4-Dimethyl-5alpha-cholesta-8,14,24-trien-3beta-ol + Formate + 3 [Oxidized NADPH---hemoprotein reductase] + 4 H2O (R05640, EC 1.14.14.154). Catalysed by sterol 14alpha-demethylase: CYP51A1 (102567199).
6) 4,4-Dimethyl-5alpha-cholesta-8,14,24-trien-3beta-ol <=> 14-Demethyllanosterol. 14-Demethyllanosterol + NADP+ <=> 4,4-Dimethyl-5alpha-cholesta-8,14,24-trien-3beta-ol + NADPH + H+ (R05639, EC 1.3.1.70). Catalysed by Delta14-sterol reductase: TM7SF2 (102560387).
7) 14-Demethyllanosterol <=> 4alpha-Methylzymosterol-4-carboxylate. 14-Demethyllanosterol + 6 Ferrocytochrome b5 + 3 Oxygen + 6 H+ <=> 4alpha-Methylzymosterol-4-carboxylate + 6 Ferricytochrome b5 + 4 H2O (R07509, EC 1.14.18.9). Catalysed by methylsterol monooxygenase: MSMO1 (102570191).
8) 4alpha-Methylzymosterol-4-carboxylate <=> 3-Keto-4-methylzymosterol. 4alpha-Methylzymosterol-4-carboxylate + NADP+ <=> 3-Keto-4-methylzymosterol + NADPH + H+ + CO2 (R07494, EC 1.1.1.170). Catalysed by sterol-4alpha-carboxylate 3-dehydrogenase (decarboxylating): NSDHL (102562140).
9) 3-Keto-4-methylzymosterol <=> 4alpha-Methylzymosterol. 3-Keto-4-methylzymosterol + NADPH + H+ <=> 4alpha-Methylzymosterol + NADP+ (R07495, EC 1.1.1.270). Catalysed by 17beta-estradiol 17-dehydrogenase / 3beta-hydroxysteroid 3-dehydrogenase: HSD17B7 (102565865).
10) 4alpha-Methylzymosterol <=> 4alpha-Carboxy-5alpha-cholesta-8,24-dien-3beta-ol. 4alpha-Methylzymosterol + 6 Ferrocytochrome b5 + 3 Oxygen + 6 H+ <=> 4alpha-Carboxy-5alpha-cholesta-8,24-dien-3beta-ol + 6 Ferricytochrome b5 + 4 H2O (R12403, EC 1.14.18.9). Catalysed by methylsterol monooxygenase: MSMO1.
11) 4alpha-Carboxy-5alpha-cholesta-8,24-dien-3beta-ol <=> Zymosterone. 4alpha-Carboxy-5alpha-cholesta-8,24-dien-3beta-ol + NADP+ <=> Zymosterone + NADPH + H+ + CO2 (R12404, EC 1.1.1.170). Catalysed by sterol-4alpha-carboxylate 3-dehydrogenase (decarboxylating): NSDHL.
12) Zymosterone <=> Zymosterol. Zymosterone + NADPH + H+ <=> Zymosterol + NADP+ (R12405, EC 1.1.1.270). Catalysed by 17beta-estradiol 17-dehydrogenase / 3beta-hydroxysteroid 3-dehydrogenase: HSD17B7.
13) Zymosterol <=> 5alpha-Cholest-8-en-3beta-ol. Zymosterol + NADPH + H+ <=> 5alpha-Cholest-8-en-3beta-ol + NADP+ (R07498, EC 1.3.1.72). Catalysed by Delta24-sterol reductase: DHCR24 (102561682).
14) 5alpha-Cholest-8-en-3beta-ol <=> Lathosterol. Lathosterol <=> 5alpha-Cholest-8-en-3beta-ol (R03353, EC 5.3.3.5). Catalysed by cholestenol Delta-isomerase: EBP (102565058), 106739994.
15) Lathosterol <=> 7-Dehydrocholesterol. Lathosterol + 2 Ferrocytochrome b5 + Oxygen + 2 H+ <=> 7-Dehydrocholesterol + 2 Ferricytochrome b5 + 2 H2O (R07215, EC 1.14.19.20). Catalysed by Delta7-sterol 5-desaturase: SC5D (102571716).
16) 7-Dehydrocholesterol <=> Cholesterol. Cholesterol + NAD+ <=> 7-Dehydrocholesterol + NADH + H+ (R01451, EC 1.3.1.21). Catalysed by 7-dehydrocholesterol reductase: DHCR7 (106737545). Alternatively: Cholesterol + NADP+ <=> 7-Dehydrocholesterol + NADPH + H+ (R01456, EC 1.3.1.21). Catalysed by 7-dehydrocholesterol reductase: DHCR7.

## Reaction sequence 93 (genes listed for only part of it)
1) D-Ribulose 1,5-bisphosphate <=> 2-Phosphoglycolate + 3-Phospho-D-glycerate. Reaction R03140. No gene is listed for this step.
2) 2-Phosphoglycolate <=> Glycolate. 2-Phosphoglycolate + H2O <=> Glycolate + Orthophosphate (R01334, EC 3.1.3.18). Catalysed by phosphoglycolate phosphatase: PGP (102570793).
3) Glycolate + Oxygen <=> Glyoxylate + Hydrogen peroxide (R00475, EC 1.1.3.15). Catalysed by (S)-2-hydroxy-acid oxidase: HAO1 (102569553), HAO2 (102570591).
4) Hydrogen peroxide => Oxygen. 2 Hydrogen peroxide <=> Oxygen + 2 H2O (R00009, EC 1.11.1.6). Catalysed by catalase: CAT (102558078).
5) From the product of step 3: Glyoxylate + L-Glutamate <=> 2-Oxoglutarate + Glycine. Glycine + 2-Oxoglutarate <=> Glyoxylate + L-Glutamate (R00372, EC 2.6.1.44). Catalysed by alanine-glyoxylate transaminase / (R)-3-amino-2-methylpropionate-pyruvate transaminase: AGXT2 (102559340); alanine-glyoxylate transaminase / serine-glyoxylate transaminase / serine-pyruvate transaminase: AGXT (102572593).
* Alternative to step 5: Glyoxylate <=> Glycine. L-Alanine + Glyoxylate <=> Pyruvate + Glycine (R00369, EC 2.6.1.44). Catalysed by alanine-glyoxylate transaminase / (R)-3-amino-2-methylpropionate-pyruvate transaminase: AGXT2; alanine-glyoxylate transaminase / serine-glyoxylate transaminase / serine-pyruvate transaminase: AGXT.
6) Glycine <=> L-Serine. Reaction R00945 (SHMT2, SHMT1), as in step 1 of reaction sequence 39.
7) L-Serine + Glyoxylate <=> Hydroxypyruvate + Glycine (R00588, EC 2.6.1.45). Catalysed by alanine-glyoxylate transaminase / serine-glyoxylate transaminase / serine-pyruvate transaminase: AGXT.
8) Hydroxypyruvate <=> D-Glycerate. D-Glycerate + NAD+ <=> Hydroxypyruvate + NADH + H+ (R01388, EC 1.1.1.81). Catalysed by glyoxylate/hydroxypyruvate reductase: 102561417, GRHPR (102562816). Alternatively: D-Glycerate + NADP+ <=> Hydroxypyruvate + NADPH + H+ (R01392, EC 1.1.1.79, 1.1.1.81). Catalysed by glyoxylate/hydroxypyruvate reductase: 102561417, GRHPR.
9) D-Glycerate <=> 3-Phospho-D-glycerate. Reaction R01514. No gene is listed for this step.
10) From the product of step 7: Glycine <=> Ammonia. Reaction R01221 (GLDC, DLD, AMT, GCSH), as in step 4 of reaction sequence 55.

## Reaction sequence 94 (genes listed for only part of it)
1) GTP <=> Formamidopyrimidine nucleoside triphosphate. Reaction R00428 (GCH1), as in step 1 of reaction sequence 32.
2) Formamidopyrimidine nucleoside triphosphate <=> 2,5-Diaminopyrimidine nucleoside triphosphate. Reaction R05046 (GCH1), as in step 2 of reaction sequence 32.
3) 2,5-Diaminopyrimidine nucleoside triphosphate <=> 2,5-Diamino-6-(5'-triphosphoryl-3',4'-trihydroxy-2'-oxopentyl)-amino-4-oxopyrimidine. Reaction R05048 (GCH1), as in step 3 of reaction sequence 32.
4) 2,5-Diamino-6-(5'-triphosphoryl-3',4'-trihydroxy-2'-oxopentyl)-amino-4-oxopyrimidine <=> 7,8-Dihydroneopterin 3'-triphosphate. Reaction R04639 (GCH1), as in step 4 of reaction sequence 32.
5) 7,8-Dihydroneopterin 3'-triphosphate <=> Dihydroneopterin phosphate. Reaction R04638. No gene is listed for this step.
6) Dihydroneopterin phosphate <=> 7,8-Dihydroneopterin. Reaction R04621. No gene is listed for this step.
* Alternative to steps 5-6: 7,8-Dihydroneopterin 3'-triphosphate <=> 7,8-Dihydroneopterin. 7,8-Dihydroneopterin 3'-triphosphate + 3 H2O <=> 7,8-Dihydroneopterin + 3 Orthophosphate (R04620, EC 3.1.3.1). Catalysed by alkaline phosphatase: 102562390, ALPL (106736976), ALPI (109286121).
7) 7,8-Dihydroneopterin <=> 6-(Hydroxymethyl)-7,8-dihydropterin. Reaction R03504. No gene is listed for this step.
8) 6-(Hydroxymethyl)-7,8-dihydropterin <=> 6-Hydroxymethyl-7,8-dihydropterin diphosphate. Reaction R03503. No gene is listed for this step.
9) From the product of step 7: 6-(Hydroxymethyl)-7,8-dihydropterin <=> Dihydropteroate. Reaction R03066. No gene is listed for this step.
10) From the product of step 8: 6-Hydroxymethyl-7,8-dihydropterin diphosphate <=> Dihydropteroate. Reaction R03067. No gene is listed for this step.
11) Dihydropteroate <=> Dihydrofolate. ATP + Dihydropteroate + L-Glutamate <=> ADP + Orthophosphate + Dihydrofolate (R02237, EC 6.3.2.17). Catalysed by folylpolyglutamate synthase: FPGS (109280255).
12) Dihydrofolate <=> Tetrahydrofolate. Tetrahydrofolate + NAD+ <=> Dihydrofolate + NADH + H+ (R00936, EC 1.5.1.3). Catalysed by dihydrofolate reductase: DHFR (102561865). Alternatively: Tetrahydrofolate + NADP+ <=> Dihydrofolate + NADPH + H+ (R00939, EC 1.5.1.3). Catalysed by dihydrofolate reductase: DHFR.

## Reaction sequence 95 (genes listed for only part of it)
1) (GlcNAc)3 (Man)5 (Asn)1 <=> (GlcNAc)3 (Man)3 (Asn)1. G00013 + 2 H2O <=> G00014 + 2 alpha-D-Mannose (R05984, EC 3.2.1.114). Catalysed by alpha-mannosidase II: MAN2A1 (102561641), MAN2A2 (102566705).
2) (GlcNAc)3 (Man)3 (Asn)1 <=> (GlcNAc)4 (Man)3 (Asn)1. Reaction R05985. No gene is listed for this step.
3) (GlcNAc)4 (Man)3 (Asn)1 <=> (GlcNAc)5 (Man)3 (Asn)1. UDP-N-acetyl-D-glucosamine + G00015 <=> UDP + G00019 (R05986, EC 2.4.1.144). Catalysed by beta-1,4-mannosyl-glycoprotein beta-1,4-N-acetylglucosaminyltransferase: MGAT3 (102563722).
4) From the product of step 2: (GlcNAc)4 (Man)3 (Asn)1 <=> (GlcNAc)5 (Man)3 (Asn)1. UDP-N-acetyl-D-glucosamine + G00015 <=> UDP + G00020 (R05987, EC 2.4.1.145). Catalysed by alpha-1,3-mannosylglycoprotein beta-1,4-N-acetylglucosaminyltransferase A/B: MGAT4A (102564947), MGAT4B (102568458), MGAT4D (102570305).
5) (GlcNAc)5 (Man)3 (Asn)1 <=> (GlcNAc)6 (Man)3 (Asn)1. UDP-N-acetyl-D-glucosamine + G00020 <=> UDP + G00021 (R05991, EC 2.4.1.155). Catalysed by alpha-1,3(6)-mannosylglycoprotein beta-1,6-N-acetyl-glucosaminyltransferase: MGAT5 (102563315); mannosyl alpha-1,6-glycoprotein beta-1,6-N-acetyl-glucosaminyltransferase, isozyme B: MGAT5B (102576237).
6) (GlcNAc)6 (Man)3 (Asn)1 <=> (GlcNAc)7 (Man)3 (Asn)1. UDP-N-acetyl-D-glucosamine + G00021 <=> UDP + G00022 (R05992, EC 2.4.1.201). Catalysed by alpha-1,3-mannosylglycoprotein beta-1,4-N-acetylglucosaminyltransferase C: 102563452.
7) From the product of step 2: (GlcNAc)4 (Man)3 (Asn)1 <=> Core fucose. GDP-L-fucose + G00015 <=> GDP + Core fucose (R05988, EC 2.4.1.68). Catalysed by glycoprotein 6-alpha-L-fucosyltransferase: FUT8 (102562325).
8) Core fucose <=> (Gal)2 (GlcNAc)4 (LFuc)1 (Man)3 (Asn)1. 2 UDP-D-galactose + Core fucose <=> 2 UDP + G00017 (R05989, EC 2.4.1.38). Catalysed by beta-1,4-galactosyltransferase 1: B4GALT1 (102559129); beta-1,4-galactosyltransferase 2: B4GALT2 (102558168); beta-1,4-galactosyltransferase 3: 102572436.
9) (Gal)2 (GlcNAc)4 (LFuc)1 (Man)3 (Asn)1 <=> DS 3. 2 CMP-N-acetylneuraminate + G00017 <=> 2 CMP + DS 3 (R05990, EC 2.4.3.1). Catalysed by beta-galactoside alpha-2,6-sialyltransferase (sialyltransferase 1): ST6GAL1 (102575767).

## Reaction sequence 96
1) L-Glutamine <=> Carbamoyl phosphate. 2 ATP + L-Glutamine + HCO3- + H2O <=> 2 ADP + Orthophosphate + L-Glutamate + Carbamoyl phosphate (R00575, EC 6.3.5.5). Catalysed by carbamoyl-phosphate synthase / aspartate carbamoyltransferase / dihydroorotase: CAD (102564082).
2) Carbamoyl phosphate <=> N-Carbamoyl-L-aspartate. Carbamoyl phosphate + L-Aspartate <=> Orthophosphate + N-Carbamoyl-L-aspartate (R01397, EC 2.1.3.2). Catalysed by carbamoyl-phosphate synthase / aspartate carbamoyltransferase / dihydroorotase: CAD.
3) N-Carbamoyl-L-aspartate <=> (S)-Dihydroorotate. (S)-Dihydroorotate + H2O <=> N-Carbamoyl-L-aspartate (R01993, EC 3.5.2.3). Catalysed by carbamoyl-phosphate synthase / aspartate carbamoyltransferase / dihydroorotase: CAD.
4) (S)-Dihydroorotate <=> Orotate. (S)-Dihydroorotate + Quinone <=> Orotate + Hydroquinone (R01868, EC 1.3.5.2). Catalysed by dihydroorotate dehydrogenase: DHODH (102561824).
5) Orotate + 5-Phospho-alpha-D-ribose 1-diphosphate <=> Orotidine 5'-phosphate. Orotidine 5'-phosphate + Diphosphate <=> Orotate + 5-Phospho-alpha-D-ribose 1-diphosphate (R01870, EC 2.4.2.10). Catalysed by uridine monophosphate synthetase: UMPS (102563233).
6) Orotidine 5'-phosphate <=> UMP. Orotidine 5'-phosphate <=> UMP + CO2 (R00965, EC 4.1.1.23). Catalysed by uridine monophosphate synthetase: UMPS.

## Reaction sequence 97 (genes listed for only part of it)
1) Propanoyl-CoA <=> Propenoyl-CoA. Electron-transferring flavoprotein + Propanoyl-CoA <=> Reduced electron-transferring flavoprotein + Propenoyl-CoA (R04432, EC 1.3.8.1). Catalysed by butyryl-CoA dehydrogenase: ACADS. Alternatively: Propanoyl-CoA + Oxygen <=> Propenoyl-CoA + Hydrogen peroxide (R12356, EC 1.3.3.6). Catalysed by acyl-CoA oxidase: ACOX1, ACOX3, 102569403.
2) Propenoyl-CoA <=> 3-Hydroxypropionyl-CoA. 3-Hydroxypropionyl-CoA <=> Propenoyl-CoA + H2O (R03045, EC 4.2.1.17). Catalysed by enoyl-CoA hydratase: ECHS1; enoyl-CoA hydratase / 3-hydroxyacyl-CoA dehydrogenase / 3,2-trans-enoyl-CoA isomerase: EHHADH; enoyl-CoA hydratase / long-chain 3-hydroxyacyl-CoA dehydrogenase: HADHA.
3) 3-Hydroxypropionyl-CoA <=> 3-Hydroxypropanoate. 3-Hydroxypropanoate + CoA <=> 3-Hydroxypropionyl-CoA + H2O (R03158, EC 3.1.2.4). Catalysed by 3-hydroxyisobutyryl-CoA hydrolase: HIBCH (102568673).
4) 3-Hydroxypropanoate <=> 3-Oxopropanoate. Reaction R01608. No gene is listed for this step.
5) 3-Oxopropanoate <=> Acetyl-CoA. 3-Oxopropanoate + CoA + NAD+ <=> Acetyl-CoA + CO2 + NADH + H+ (R00705, EC 1.2.1.18, 1.2.1.27). Catalysed by malonate-semialdehyde dehydrogenase (acetylating) / methylmalonate-semialdehyde dehydrogenase: ALDH6A1 (102566069). Alternatively: 3-Oxopropanoate + CoA + NADP+ <=> Acetyl-CoA + CO2 + NADPH + H+ (R00706, EC 1.2.1.18). Catalysed by malonate-semialdehyde dehydrogenase (acetylating) / methylmalonate-semialdehyde dehydrogenase: ALDH6A1.

## Reaction sequence 98 (genes listed for only part of it)
1) L-Glutamyl-tRNA(Glu) <=> (S)-4-Amino-5-oxopentanoate. Reaction R04109. No gene is listed for this step.
2) (S)-4-Amino-5-oxopentanoate <=> 5-Aminolevulinate. Reaction R02272. No gene is listed for this step.
3) 5-Aminolevulinate <=> Porphobilinogen. Reaction R00036 (ALAD), as in step 2 of reaction sequence 20.
4) Porphobilinogen <=> Hydroxymethylbilane. Reaction R00084 (HMBS), as in step 3 of reaction sequence 20.
5) Hydroxymethylbilane <=> Uroporphyrinogen III. Reaction R03165 (UROS), as in step 4 of reaction sequence 20.
6) Uroporphyrinogen III <=> Coproporphyrinogen III. Reaction R03197 (UROD), as in step 5 of reaction sequence 20.
7) Coproporphyrinogen III <=> Coproporphyrin III. Coproporphyrinogen III + 3 Oxygen <=> Coproporphyrin III + 3 Hydrogen peroxide (R04178, EC 1.3.3.15). Catalysed by protoporphyrinogen/coproporphyrinogen III oxidase: PPOX.
8) Coproporphyrin III <=> Fe-coproporphyrin III. Fe-coproporphyrin III + 2 H+ <=> Coproporphyrin III + Fe2+ (R11329, EC 4.99.1.9). Catalysed by protoporphyrin/coproporphyrin ferrochelatase: FECH.
9) Fe-coproporphyrin III <=> Heme. Reaction R11522. No gene is listed for this step.

## Reaction sequence 99 (genes listed for only part of it)
1) [Protein]-L-serine + UDP-N-acetyl-D-galactosamine <=> Tn antigen. UDP-N-acetyl-D-galactosamine + [Protein]-L-serine <=> UDP + Tn antigen (R05907, EC 2.4.1.41). Catalysed by polypeptide N-acetylgalactosaminyltransferase: GALNTL6 (102560131), GALNT9 (102562889), GALNT7 (102564157), GALNT11 (102565769), GALNT15 (102566904), GALNT12 (102567145), GALNT4 (102567695), GALNT10 (102568688), GALNT16 (102568965), GALNT8 (102569343), GALNT18 (102569737), GALNT5 (102570084), GALNT17 (102571698), GALNT1 (102572744), GALNT2 (102574480), GALNT6 (102574528), GALNT14 (106736675), GALNT13 (106736748), GALNT3 (106736978).
2) Tn antigen <=> Thomsen-Friedenreich antigen. UDP-D-galactose + Tn antigen <=> UDP + Thomsen-Friedenreich antigen (R05908, EC 2.4.1.122). Catalysed by glycoprotein-N-acetylgalactosamine 3-beta-galactosyltransferase: C1GALT1 (102558826), 102575907; C1GALT1-specific chaperone 1: C1GALT1C1 (102570067).
3) Thomsen-Friedenreich antigen <=> (Gal)1 (GalNAc)1 (GlcNAc)1 (Ser/Thr)1. UDP-N-acetyl-D-glucosamine + Thomsen-Friedenreich antigen <=> UDP + G00025 (R05912, EC 2.4.1.102). Catalysed by beta-1,3-galactosyl-O-glycosyl-glycoprotein beta-1,6-N-acetylglucosaminyltransferase: GCNT1 (102563225); N-acetylglucosaminyltransferase 3, mucin type: GCNT3 (102558113); beta-1,6-N-acetylglucosaminyltransferase 4: GCNT4 (106737261).
4) From the product of step 1: Tn antigen <=> (GalNAc)1 (GlcNAc)1 (Ser/Thr)1. Reaction R05909. No gene is listed for this step.
5) (GalNAc)1 (GlcNAc)1 (Ser/Thr)1 <=> (GalNAc)1 (GlcNAc)2 (Ser/Thr)1. UDP-N-acetyl-D-glucosamine + G00028 <=> UDP + G00029 (R05915, EC 2.4.1.148). Catalysed by N-acetylglucosaminyltransferase 3, mucin type: GCNT3.
6) From the product of step 1: Tn antigen <=> (GalNAc)1 (GlcNAc)1 (Ser/Thr)1. UDP-N-acetyl-D-glucosamine + Tn antigen <=> UDP + G00031 (R05910, EC 2.4.1.102). Catalysed by beta-1,3-galactosyl-O-glycosyl-glycoprotein beta-1,6-N-acetylglucosaminyltransferase: GCNT1.

## Reaction sequence 100 (genes listed for only part of it)
1) L-Aspartate <=> Iminoaspartate. L-Aspartate + NAD+ <=> Iminoaspartate + NADH + H+ (R07410, EC 1.4.1.21). Catalysed by aspartate dehydrogenase: ASPDH (102562574). Alternatively: L-Aspartate + NADP+ <=> Iminoaspartate + NADPH + H+ (R07407, EC 1.4.1.21). Catalysed by aspartate dehydrogenase: ASPDH.
2) Iminoaspartate <=> Quinolinate. Reaction R04292. No gene is listed for this step.
3) Quinolinate <=> Nicotinate D-ribonucleotide. Reaction R03348 (QPRT), as in step 7 of reaction sequence 22.
4) Nicotinate D-ribonucleotide <=> Deamino-NAD+. Reaction R03005 (NMNAT1, NMNAT3, NMNAT2), as in step 8 of reaction sequence 22.
5) Deamino-NAD+ <=> NAD+. Reaction R00257 (NADSYN1), as in step 9 of reaction sequence 22.

## Reaction sequence 101 (genes listed for only part of it)
1) Xanthine <=> Urate. Reaction R02103 (XDH), as in step 7 of reaction sequence 15. Alternatively: Reaction R02107 (XDH), as in step 7 of reaction sequence 15.
2) Urate <=> 5-Hydroxyisourate. Urate + Oxygen + H2O <=> 5-Hydroxyisourate + Hydrogen peroxide (R02106, EC 1.7.3.3). Catalysed by urate oxidase: UOX (102571917).
3) 5-Hydroxyisourate <=> 5-Hydroxy-2-oxo-4-ureido-2,5-dihydro-1H-imidazole-5-carboxylate. Reaction R06601. No gene is listed for this step.
4) 5-Hydroxy-2-oxo-4-ureido-2,5-dihydro-1H-imidazole-5-carboxylate <=> (S)-Allantoin. Reaction R06604. No gene is listed for this step.
5) (S)-Allantoin <=> Allantoate. (S)-Allantoin + H2O <=> Allantoate (R02425, EC 3.5.2.5). Catalysed by allantoinase: 102572820.
6) Allantoate <=> Urea. Allantoate + H2O <=> (S)-Ureidoglycolate + Urea (R02422, EC 3.5.3.4). Catalysed by allantoicase: ALLC (102561703).

## Reaction sequence 102
1) Octanoyl-[acp] <=> [Lipoyl-carrier protein E2]-N6-octanoyl-L-lysine. Octanoyl-[acp] + Lipoyl-carrier protein E2 <=> [Lipoyl-carrier protein E2]-N6-octanoyl-L-lysine + Acyl-carrier protein (R12427, EC 2.3.1.181). Catalysed by lipoyltransferase 1: LIPT1.
2) [Lipoyl-carrier protein E2]-N6-octanoyl-L-lysine <=> Enzyme N6-(dihydrolipoyl)lysine. [Lipoyl-carrier protein E2]-N6-octanoyl-L-lysine + [Fe-S] cluster scaffold protein carrying a [4Fe-4S]2+ cluster + 2 S-Adenosyl-L-methionine + 2 Reduced [2Fe-2S] ferredoxin + 8 H+ <=> Enzyme N6-(dihydrolipoyl)lysine + [Fe-S] cluster scaffold protein + 2 Hydrogen sulfide + 4 Fe2+ + 2 L-Methionine + 2 5'-Deoxyadenosine + 2 Oxidized [2Fe-2S] ferredoxin (R12423, EC 2.8.1.8). Catalysed by lipoyl synthase: LIAS.
3) From the substrate of step 1: Octanoyl-[acp] <=> [Glycine cleavage system H]-N6-octanoyl-L-lysine. Reaction R12428 (LIPT2), as in step 1 of reaction sequence 79.
4) [Glycine cleavage system H]-N6-octanoyl-L-lysine <=> Dihydrolipoylprotein. Reaction R12424 (LIAS), as in step 2 of reaction sequence 79.

## Reaction sequence 103 (genes listed for only part of it)
1) Betaine <=> N,N-Dimethylglycine. Reaction R13016. No gene is listed for this step.
2) N,N-Dimethylglycine <=> Sarcosine. Reaction R01565 (DMGDH), as in step 2 of reaction sequence 80.
3) Sarcosine <=> Glycine. Sarcosine + H2O + Oxygen <=> Glycine + Formaldehyde + Hydrogen peroxide (R00610, EC 1.5.3.1). Catalysed by sarcosine oxidase / L-pipecolate oxidase: PIPOX (102564151).
4) Glycine <=> L-Serine. Reaction R00945 (SHMT2, SHMT1), as in step 1 of reaction sequence 39.
5) L-Serine <=> Pyruvate. L-Serine <=> Pyruvate + Ammonia (R00220, EC 4.3.1.17, 4.3.1.19). Catalysed by threonine dehydratase: 102560077; L-serine/L-threonine ammonia-lyase: SDSL (102576458), SDS (102576694).

## Reaction sequence 104 (genes listed for only part of it)
1) L-Histidine <=> Urocanate. Reaction R01168. No gene is listed for this step.
2) Urocanate <=> 4-Imidazolone-5-propanoate. 4-Imidazolone-5-propanoate <=> Urocanate + H2O (R02914, EC 4.2.1.49). Catalysed by urocanate hydratase: UROC1 (102572966).
3) 4-Imidazolone-5-propanoate <=> N-Formimino-L-glutamate. 4-Imidazolone-5-propanoate + H2O <=> N-Formimino-L-glutamate (R02288, EC 3.5.2.7). Catalysed by imidazolonepropionase: AMDHD1 (102565999).
4) N-Formimino-L-glutamate <=> N-Formyl-L-glutamate. Reaction R02286. No gene is listed for this step.
5) N-Formyl-L-glutamate <=> L-Glutamate. Reaction R00525. No gene is listed for this step.
* Alternative to steps 4-5: N-Formimino-L-glutamate <=> L-Glutamate. 5-Formiminotetrahydrofolate + L-Glutamate <=> Tetrahydrofolate + N-Formimino-L-glutamate (R02287, EC 2.1.2.5). Catalysed by glutamate formiminotransferase / formiminotetrahydrofolate cyclodeaminase: FTCD (102567824).

## Reaction sequence 105 (genes listed for only part of it)
1) Progesterone <=> 11-Deoxycorticosterone. Progesterone + [Reduced NADPH---hemoprotein reductase] + Oxygen <=> 11-Deoxycorticosterone + [Oxidized NADPH---hemoprotein reductase] + H2O (R02213, EC 1.14.14.16). Catalysed by steroid 21-monooxygenase: CYP21A2.
2) 11-Deoxycorticosterone <=> Corticosterone. 11-Deoxycorticosterone + 2 Reduced ferredoxin + Oxygen + 2 H+ <=> Corticosterone + 2 Oxidized ferredoxin + H2O (R03851, EC 1.14.15.4). Catalysed by steroid 11beta-monooxygenase: CYP11B1.
3) Corticosterone <=> 18-Hydroxycorticosterone. Reaction R03262. No gene is listed for this step.
4) 18-Hydroxycorticosterone <=> Aldosterone. Reaction R03263. No gene is listed for this step.

## Reaction sequence 106 (genes listed for only part of it)
1) Putrescine <=> N-Acetylputrescine. Reaction R01156. No gene is listed for this step.
2) N-Acetylputrescine <=> N4-Acetylaminobutanal. N-Acetylputrescine + H2O + Oxygen <=> N4-Acetylaminobutanal + Ammonia + Hydrogen peroxide (R04025, EC 1.4.3.4). Catalysed by monoamine oxidase: MAOA (102561407), MAOB (102561639).
3) N4-Acetylaminobutanal <=> 4-Acetamidobutanoate. N4-Acetylaminobutanal + NAD+ + H2O <=> 4-Acetamidobutanoate + NADH + H+ (R05050, EC 1.2.1.3). Catalysed by aldehyde dehydrogenase (NAD+): ALDH3A2 (102567377), ALDH16A1 (102575096), ALDH2 (106736721); aldehyde dehydrogenase family 9 member A1: ALDH9A1 (102576324); aldehyde dehydrogenase family 7 member A1: ALDH7A1.
4) 4-Acetamidobutanoate <=> 4-Aminobutanoate. Reaction R01987. No gene is listed for this step.

## Reaction sequence 107 (genes listed for only part of it)
1) Phosphatidate <=> CDP-diacylglycerol. CTP + Phosphatidate <=> Diphosphate + CDP-diacylglycerol (R01799, EC 2.7.7.41). Catalysed by phosphatidate cytidylyltransferase: CDS1 (102558913), CDS2 (102566615).
2) CDP-diacylglycerol <=> Phosphatidylserine. Reaction R01800. No gene is listed for this step.
3) Phosphatidylserine <=> Phosphatidylethanolamine. Phosphatidylserine <=> Phosphatidylethanolamine + CO2 (R02055, EC 4.1.1.65). Catalysed by phosphatidylserine decarboxylase: PISD (102561480).

## Further reactions
* Obtusifoliol <=> 4alpha-Methyl-5alpha-ergosta-8,14,24(28)-trien-3beta-ol. Obtusifoliol + 3 [Reduced NADPH---hemoprotein reductase] + 3 Oxygen <=> 4alpha-Methyl-5alpha-ergosta-8,14,24(28)-trien-3beta-ol + Formate + 3 [Oxidized NADPH---hemoprotein reductase] + 4 H2O (R05731, EC 1.14.14.154). Catalysed by sterol 14alpha-demethylase: CYP51A1.
* 4alpha-Methyl-5alpha-ergosta-8,14,24(28)-trien-3beta-ol <=> 4alpha-Methylfecosterol. 4alpha-Methyl-5alpha-ergosta-8,14,24(28)-trien-3beta-ol + NADPH + H+ <=> 4alpha-Methylfecosterol + NADP+ (R07483, EC 1.3.1.70). Catalysed by Delta14-sterol reductase: TM7SF2.
* 4alpha-Methylfecosterol <=> 24-Methylenelophenol (R07484, EC 5.3.3.5). Catalysed by cholestenol Delta-isomerase: EBP, 106739994.

Name of this pathway: Metabolic pathways - Alligator mississippiensis (American alligator)
KEGG pathway amj01100
